One subsystem of The Consensus Genome-Scale Metabolic Model of Yeast (hongzhonglu/digital_cell_course), a genome-scale metabolic model of Saccharomyces cerevisiae S288C: 11 reactions and 29 genes.

1. 1,3-beta-glucan synthase, EC 2.4.1.34
   UDP-D-glucose [cytoplasm] -> (1->3)-beta-D-glucan [cell envelope] + H+ [cytoplasm] + UDP [cytoplasm]
   Genes: (RHO1 and FKS1) or (RHO1 and GSC2) or (RHO1 and FKS3)
   Evidence: PMID 7649185
   KEGG R03118; MetaNetX MNXR143499
   Note: MetaNetX ID curated (PR #220)

2. 1,6-beta-glucan synthase
   UDP-D-glucose [cytoplasm] -> (1->6)-beta-D-glucan [cell envelope] + H+ [cytoplasm] + UDP [cytoplasm]
   Genes: SKN1 or KRE6
   Evidence: PMID 8321211

3. alpha,alpha-trehalase, EC 3.2.1.28
   H2O + trehalose -> 2 D-glucose  (vacuole)
   Genes: ATH1 or NTH2
   KEGG R00010; MetaNetX MNXR95163

4. alpha,alpha-trehalose-phosphate synthase (UDP-forming), EC 2.4.1.15, 3.1.3.12
   D-glucose 6-phosphate + UDP-D-glucose -> alpha,alpha-trehalose 6-phosphate + H+ + UDP  (cytoplasm)
   Genes: (TPS1 and TPS2 and TSL1) or (TPS1 and TPS2 and TPS3)
   Evidence: PMID 21623372
   KEGG R00836; MetaNetX MNXR143415
   Note: MetaNetX ID curated (PR #220)

5. trehalose-phosphatase, EC 2.4.1.15, 3.1.3.12
   alpha,alpha-trehalose 6-phosphate + H2O -> phosphate + trehalose  (cytoplasm)
   Genes: (TPS1 and TPS2 and TSL1) or (TPS1 and TPS2 and TPS3)
   Evidence: PMID 21623372
   KEGG R02778; MetaNetX MNXR104926

6. alpha,alpha-trehalase, EC 3.2.1.28
   H2O + trehalose -> 2 D-glucose  (cytoplasm)
   Genes: NTH1
   Evidence: PMID 8764988
   KEGG R00010; MetaNetX MNXR95163

7. alpha-glucosidase, EC 3.2.1.10, 3.2.1.20
   H2O + maltose -> 2 D-glucose  (cytoplasm)
   Genes: MAL32 or IMA1 or MAL12 or IMA3 or IMA5 or IMA4
   KEGG R00028; MetaNetX MNXR101350
   Note: MetaNetX ID curated (PR #220) | KEGG ID curated (PR #220) | alternative KEGG ID R06084 (PR #220)

8. exo-1,3-beta-glucan glucohydrase, EC 3.2.1.58, 3.2.1.6
   (1->3)-beta-D-glucan + H2O -> D-glucose  (extracellular)
   Genes: EXG2 or BGL2 or EXG1 or DSE4 or SPR1
   Evidence: PMID 8458852
   KEGG R00308; MetaNetX MNXR106465

9. glycogen (starch) synthase, EC 2.4.1.11, 2.4.1.186
   UDP-D-glucose -> glycogen + H+ + UDP  (cytoplasm)
   Genes: (GSY1 and GLG2) or (GSY1 and GLG1) or (GLG2 and GSY2) or (GLG1 and GSY2)
   Evidence: PMID 8900126
   MetaNetX MNXR143136
   Note: MetaNetX ID curated (PR #220) | model.S(610,399) curated (PR #222)

10. glucan 1,4-alpha-glucosidase, EC 2.4.1.25, 3.2.1.33
   glycogen + H2O -> D-glucose  (cytoplasm)
   Genes: GDB1
   Evidence: PMID 11094287
   MetaNetX MNXR100180

11. alpha-glucosidase, EC 3.2.1.20
   H2O + 6-O-alpha-D-glucopyranosyl-D-fructofuranose -> D-fructose + D-glucose  (cytoplasm)
   MetaNetX MNXR130717
   Note: added after the Biolog update (PR #149); sabiork:11700;6-O-alpha-D-glucopyranosyl-D-fructofuranose_C Source

Subsystem: Starch and sucrose metabolism